workspaceWorkingMsiModel25Aug (franciscozorrilla/Chalmers-iGEM2018): Acyl-CoA hydrolysis
Organism: an organism or community that the file does not name
59 reactions.

1. HMR_0154, EC 3.1.2.2
   H2O + propanoyl-CoA → CoA + propanoate  (system)

2. HMR_0189, EC 3.1.2.2
   H2O + lauroyl-CoA → CoA + lauric acid  (system)

3. Palmitoyl Coenzyme A Hydrolase, EC 3.1.2.2
   H2O + tridecanoyl-CoA → CoA + tridecylic acid  (system)

4. HMR_0197, EC 3.1.2.2
   H2O + myristoyl-CoA → CoA + myristic acid  (system)

5. Palmitoyl Coenzyme A Hydrolase, EC 3.1.2.2
   (9E)-tetradecenoyl-CoA + H2O → (9E)-tetradecenoic acid + CoA  (system)

6. Palmitoyl Coenzyme A Hydrolase, EC 3.1.2.2
   (7Z)-tetradecenoyl-CoA + H2O → (7Z)-tetradecenoic acid + CoA  (system)

7. Palmitoyl Coenzyme A Hydrolase, EC 3.1.2.2
   5-tetradecenoyl-CoA + H2O → CoA + physeteric acid  (system)

8. Palmitoyl Coenzyme A Hydrolase, EC 3.1.2.2
   H2O + pentadecanoyl-CoA → CoA + pentadecylic acid  (system)

9. HMR_0230, EC 3.1.2.2
   H2O + palmitoleoyl-CoA → CoA + palmitolate  (system)

10. Palmitoyl Coenzyme A Hydrolase, EC 3.1.2.2
   7-hexadecenoyl-CoA + H2O → 7-palmitoleic acid + CoA  (system)

11. Palmitoyl Coenzyme A Hydrolase, EC 3.1.2.2
   H2O + heptadecanoyl-CoA → CoA + margaric acid  (system)

12. Palmitoyl Coenzyme A Hydrolase, EC 3.1.2.2
   (10Z)-heptadecenoyl-CoA + H2O → (10Z)-heptadecenoic acid + CoA  (system)

13. Palmitoyl Coenzyme A Hydrolase, EC 3.1.2.2
   9-heptadecenoyl-CoA + H2O → 9-heptadecylenic acid + CoA  (system)

14. HMR_0250, EC 3.1.2.2
   H2O + stearoyl-CoA → CoA + stearate  (system)

15. Palmitoyl Coenzyme A Hydrolase, EC 3.1.2.2
   (13Z)-octadecenoyl-CoA + H2O → (13Z)-octadecenoic acid + CoA  (system)

16. Palmitoyl Coenzyme A Hydrolase, EC 3.1.2.2
   cis-vaccenoyl-CoA + H2O → cis-vaccenic acid + CoA  (system)

17. HMR_0264, EC 3.1.2.2
   H2O + oleoyl-CoA → CoA + oleate  (system)

18. Palmitoyl Coenzyme A Hydrolase, EC 3.1.2.2
   (9E)-octadecenoyl-CoA + H2O → CoA + elaidate  (system)

19. Palmitoyl Coenzyme A Hydrolase, EC 3.1.2.2
   (7Z)-octadecenoyl-CoA + H2O → (7Z)-octadecenoic acid + CoA  (system)

20. Palmitoyl Coenzyme A Hydrolase, EC 3.1.2.2
   (6Z,9Z)-octadecadienoyl-CoA + H2O → (6Z,9Z)-octadecadienoic acid + CoA  (system)

21. Palmitoyl Coenzyme A Hydrolase, EC 3.1.2.2
   H2O + nonadecanoyl-CoA → CoA + nonadecylic acid  (system)

22. HMR_0284, EC 3.1.2.2
   eicosanoyl-CoA + H2O → CoA + eicosanoate  (system)

23. Palmitoyl Coenzyme A Hydrolase, EC 3.1.2.2
   (13Z)-eicosenoyl-CoA + H2O → (13Z)-eicosenoic acid + CoA  (system)

24. HMR_0294, EC 3.1.2.2
   (11Z)-eicosenoyl-CoA + H2O → cis-gondoic acid + CoA  (system)

25. Palmitoyl Coenzyme A Hydrolase, EC 3.1.2.2
   9-eicosenoyl-CoA + H2O → 9-eicosenoic acid + CoA  (system)

26. Palmitoyl Coenzyme A Hydrolase, EC 3.1.2.2
   (8Z,11Z)-eicosadienoyl-CoA + H2O → 8,11-eicosadienoic acid + CoA  (system)

27. Palmitoyl Coenzyme A Hydrolase, EC 3.1.2.2
   (5Z,8Z,11Z)-eicosatrienoyl-CoA + H2O → CoA + mead acid  (system)

28. Palmitoyl Coenzyme A Hydrolase, EC 3.1.2.2
   H2O + heneicosanoyl-CoA → CoA + henicosanoic acid  (system)

29. HMR_0314, EC 3.1.2.2
   docosanoyl-CoA + H2O → behenic acid + CoA  (system)

30. HMR_0320, EC 3.1.2.2
   (13Z)-docosenoyl-CoA + H2O → cis-erucic acid + CoA  (system)

31. Palmitoyl Coenzyme A Hydrolase, EC 3.1.2.2
   (11Z)-docosenoyl-CoA + H2O → cis-cetoleic acid + CoA  (system)

32. Palmitoyl Coenzyme A Hydrolase, EC 3.1.2.2
   H2O + tricosanoyl-CoA → CoA + tricosanoic acid  (system)

33. HMR_0332, EC 3.1.2.2
   H2O + tetracosanoyl-CoA → CoA + lignocerate  (system)

34. HMR_0338, EC 3.1.2.2
   (15Z)-tetracosenoyl-CoA + H2O → CoA + nervonic acid  (system)

35. HMR_0342, EC 3.1.2.2
   H2O + hexacosanoyl-CoA → cerotic acid + CoA  (system)

36. Palmitoyl Coenzyme A Hydrolase, EC 3.1.2.2
   H2O + hexacosenoyl-CoA → CoA + ximenic acid  (system)

37. HMR_0350, EC 3.1.2.2
   H2O + linolenoyl-CoA → CoA + linolenate  (system)

38. Palmitoyl Coenzyme A Hydrolase, EC 3.1.2.2
   (6Z,9Z,12Z,15Z)-octadecatetraenoyl-CoA + H2O → CoA + stearidonic acid  (system)

39. Palmitoyl Coenzyme A Hydrolase, EC 3.1.2.2
   (8Z,11Z,14Z,17Z)-eicosatetraenoyl-CoA + H2O → CoA + omega-3-arachidonic acid  (system)

40. Palmitoyl Coenzyme A Hydrolase, EC 3.1.2.2
   (5Z,8Z,11Z,14Z,17Z)-eicosapentaenoyl-CoA + H2O → CoA + EPA  (system)

41. Palmitoyl Coenzyme A Hydrolase, EC 3.1.2.2
   (7Z,10Z,13Z,16Z,19Z)-docosapentaenoyl-CoA + H2O → CoA + DPA  (system)

42. Palmitoyl Coenzyme A Hydrolase, EC 3.1.2.2
   (9Z,12Z,15Z,18Z,21Z)-tetracosapentaenoyl-CoA + H2O → (9Z,12Z,15Z,18Z,21Z)-TPA + CoA  (system)

43. Palmitoyl Coenzyme A Hydrolase, EC 3.1.2.2
   (6Z,9Z,12Z,15Z,18Z,21Z)-tetracosahexaenoyl-CoA + H2O → (6Z,9Z,12Z,15Z,18Z,21Z)-THA + CoA  (system)

44. Palmitoyl Coenzyme A Hydrolase, EC 3.1.2.2
   (4Z,7Z,10Z,13Z,16Z,19Z)-docosahexaenoyl-CoA + H2O → CoA + DHA  (system)

45. Palmitoyl Coenzyme A Hydrolase, EC 3.1.2.2
   (11Z,14Z,17Z)-eicosatrienoyl-CoA + H2O → (11Z,14Z,17Z)-eicosatrienoic acid + CoA  (system)

46. Palmitoyl Coenzyme A Hydrolase, EC 3.1.2.2
   13,16,19-docosatrienoyl-CoA + H2O → 13,16,19-docosatrienoic acid + CoA  (system)

47. Palmitoyl Coenzyme A Hydrolase, EC 3.1.2.2
   10,13,16,19-docosatetraenoyl-CoA + H2O → 10,13,16,19-docosatetraenoic acid + CoA  (system)

48. Palmitoyl Coenzyme A Hydrolase, EC 3.1.2.2
   12,15,18,21-tetracosatetraenoyl-CoA + H2O → 12,15,18,21-tetracosatetraenoic acid + CoA  (system)

49. HMR_0398, EC 3.1.2.2
   H2O + linoleoyl-CoA → CoA + linoleate  (system)

50. HMR_0402, EC 3.1.2.2
   gamma-linolenoyl-CoA + H2O → CoA + gamma-linolenate  (system)

51. Palmitoyl Coenzyme A Hydrolase, EC 3.1.2.2
   dihomo-gamma-linolenoyl-CoA + H2O → CoA + dihomo-gamma-linolenate  (system)

52. Palmitoyl Coenzyme A Hydrolase, EC 3.1.2.2
   (7Z,10Z,13Z,16Z)-docosatetraenoyl-CoA + H2O → adrenic acid + CoA  (system)

53. Palmitoyl Coenzyme A Hydrolase, EC 3.1.2.2
   (9Z,12Z,15Z,18Z)-tetracosatetraenoyl-CoA + H2O → (9Z,12Z,15Z,18Z)-TTA + CoA  (system)

54. Palmitoyl Coenzyme A Hydrolase, EC 3.1.2.2
   (6Z,9Z,12Z,15Z,18Z)-tetracosapentaenoyl-CoA + H2O → (6Z,9Z,12Z,15Z,18Z)-TPA + CoA  (system)

55. Palmitoyl Coenzyme A Hydrolase, EC 3.1.2.2
   (4Z,7Z,10Z,13Z,16Z)-docosapentaenoyl-CoA + H2O → (4Z,7Z,10Z,13Z,16Z)-DPA + CoA  (system)

56. Palmitoyl Coenzyme A Hydrolase, EC 3.1.2.2
   (11Z,14Z)-eicosadienoyl-CoA + H2O → (11Z,14Z)-eicosadienoic acid + CoA  (system)

57. Palmitoyl Coenzyme A Hydrolase, EC 3.1.2.2
   (13Z,16Z)-docosadienoyl-CoA + H2O → (13Z,16Z)-docosadienoic acid + CoA  (system)

58. Palmitoyl Coenzyme A Hydrolase, EC 3.1.2.2
   10,13,16-docosatrienoyl-CoA + H2O → 10,13,16-docosatriynoic acid + CoA  (system)

59. Choloyl Coenzyme A Hydrolase, EC 3.1.2.27
   acetyl-CoA + H2O → acetate + CoA  (system)